# Serine Biosynthesis and Metabolism (SMP0400774)

Organism: Escherichia sp. 4_1_40B
Category: Metabolite Pathway / Metabolic
Propagated by homology from SMP0000829

## Description
Serine biosynthesis is a major metabolic pathway in E. coli. Its end product, serine, is not only used in protein synthesis, but also as a precursor for the biosynthesis of glycine, cysteine, tryptophan, and phospholipids. In addition, it directly or indirectly serves as a source of one-carbon units for the biosynthesis of various compounds. The biosynthesis of serine starts with 3-phosphoglyceric acid being metabolized by a NAD driven D-3-phosphoglycerate dehydrogenase / α-ketoglutarate reductase resulting in the release of a NADH, a hydrogen ion and a phosphohydroxypyruvic acid. The latter compound then interacts with an L-glutamic acid through a 3-phosphoserine aminotransferase / phosphohydroxythreonine aminotransferase resulting in oxoglutaric acid and DL-D-phosphoserine. The DL-D-phosphoserine can also be imported into the cytoplasm through a phosphonate ABC transporter. The DL-D-phosphoserine is dephosphorylated by interacting with a water molecule through a phosphoserine phosphatase resulting in the release of a phosphate and an L-serine L-serine is then metabolized by being dehydrated through either a L-serine dehydratase 2 or a L-serine dehydratase 1 resulting in the release of a water molecule, a hydrogen ion and a 2-aminoacrylic acid. The latter compound is an isomer of a 2-iminopropanoate which reacts spontaneously with a water molecule and a hydrogen ion resulting in the release of Ammonium and pyruvic acid. Pyruvic acid then interacts with a coenzyme A through a NAD driven pyruvate dehydrogenase complex resulting in the release of a NADH, a carbon dioxide and an acetyl-CoA.